Fatty acid oxidation in Homo sapiens (part 1 of 3)
Subsystem of blankName (saracardoso/Metabolic_Models), a genome-scale metabolic model of Homo sapiens. It holds 455 reactions and 65 genes.

- ocosatetraenoylcarnitine [cytosol] <=> ocosatetraenoylcarnitine [mitochondria]. Transport into the Mitochondria (Carnitine), encoded by SLC25A20. MetaNetX MNXR95487.
- H2O + NAD+ + 2(S)-pristanal => 2 H+ + NADH + pristanic acid in the cytosol. Aldehyde Dehydrogenase (Pristanal, NAD), encoded by ALDH3A2. PMID 11591435, 8528251. MetaNetX MNXR95747.
- ATP + CoA + pristanic acid => AMP + PPi + Pristanoyl Coenzyme A in the cytosol. Fatty-Acid- Coenzyme A Ligase (EC 6.2.1.3), encoded by SLC27A2. PMID 11591435. MetaNetX MNXR99180.
- eicosanoylcarnitine [cytosol] <=> eicosanoylcarnitine [mitochondria]. Transport into the Mitochondria (Carnitine), encoded by SLC25A20. MetaNetX MNXR95916.
- L-palmitoylcarnitine [cytosol] <=> L-palmitoylcarnitine [mitochondria]. C160 Transport into the Mitochondria, encoded by SLC25A20. PMID 14598172. MetaNetX MNXR96385.
- palmitoleoyl-carnitine [cytosol] <=> palmitoleoyl-carnitine [mitochondria]. C161 Transport into the Mitochondria (EC 2.3.1.21), encoded by SLC25A20. MetaNetX MNXR96390.
- stearoylcarnitine [cytosol] <=> stearoylcarnitine [mitochondria]. C180 Transport into the Mitochondria, encoded by SLC25A20. PMID 14598172. MetaNetX MNXR96394.
- arachidonyl-carnitine [cytosol] <=> arachidonyl-carnitine [mitochondria]. Arachidonic Acid Transport into the Mitochondria, encoded by SLC25A20. PMID 14598172. MetaNetX MNXR96401.
- docosahexaenoylcarnitine [cytosol] <=> docosahexaenoylcarnitine [mitochondria]. C226 Transport into the Mitochondria, no gene assigned. PMID 14598172. MetaNetX MNXR96404.
- (7Z,10Z,13Z,16Z,19Z)-docosapentaenoylcarnitine [cytosol] <=> (7Z,10Z,13Z,16Z,19Z)-docosapentaenoylcarnitine [mitochondria]. Transport into the Mitochondria (Carnitine), encoded by SLC25A20. MetaNetX MNXR96772.
- (4Z,7Z,10Z,13Z,16Z)-docosapentaenoylcarnitine [cytosol] <=> (4Z,7Z,10Z,13Z,16Z)-docosapentaenoylcarnitine [mitochondria]. Transport into the Mitochondria (Carnitine) (EC 3.5.4.12), encoded by SLC25A20. MetaNetX MNXR97197.
- eicosatrienoylcarnitine [cytosol] <=> eicosatrienoylcarnitine [mitochondria]. Transport into the Mitochondria (Carnitine), encoded by SLC25A20. MetaNetX MNXR97503.
- 2,6-dimethylheptanoyl-carnitine [cytosol] => 2,6-dimethylheptanoyl-carnitine [mitochondria]. Transport of 2, 6 Dimethylheptanoyl Carnitine, Mitochondrial (EC 2.5.1.1), no gene assigned. MetaNetX MNXR97522. Closed in the default model.
- 4,8-dimethylnonanoylcarnitine [cytosol] <=> 4,8-dimethylnonanoylcarnitine [mitochondria]. 4, 8 Dimethylnonanoyl Carnitine Transport, Mitochondrial (EC 2.3.1.21), no gene assigned. PMID 9299016, 9819701. MetaNetX MNXR96433.
- (8Z,11Z,14Z,17Z)-eicosatetraenoylcarnitine [cytosol] <=> (8Z,11Z,14Z,17Z)-eicosatetraenoylcarnitine [mitochondria]. Transport of 8Z,11Z,14Z,17Z-Eicosatetraenoylcarnitine, Mitochondrial, encoded by SLC25A20. MetaNetX MNXR97911.
- ATP + CoA + elaidate <=> (2E)-octadecenoyl-CoA + AMP + PPi in the cytosol. Fatty-Acid- Coenzyme A Ligase (EC 6.2.1.3), encoded by ACSL1. PMID 15292367. MetaNetX MNXR99171.
- (2E)-octadecenoyl-CoA + L-carnitine => (9E)-octadecenoylcarnitine + CoA in the cytosol. Carnitine O-Palmitoyltransferase (EC 2.3.1.21), encoded by CPT1A or CPT1C or CPT1B. MetaNetX MNXR97913. Closed in the default model.
- (9E)-octadecenoylcarnitine [cytosol] <=> (9E)-octadecenoylcarnitine [mitochondria]. Transport of (9E)-Octadecenoylcarnitine, Mitochondrial (EC 2.3.1.21), encoded by SLC25A20. MetaNetX MNXR97914.
- (9E)-octadecenoylcarnitine + CoA <=> (2E)-octadecenoyl-CoA + L-carnitine in the mitochondria. Carnitine Transferase (EC 2.6.1.1), encoded by CPT2. MetaNetX MNXR97913.
- (2E)-octadecenoyl-CoA + 5 CoA + 4 FAD + 5 H2O + 5 NAD+ => 5 acetyl-CoA + 4 FADH2 + 5 H+ + 5 NADH + octanoyl-CoA in the mitochondria. Beta Oxidation Fatty Acid (EC 4.2.1.74), encoded by ACADM or ACADS. MetaNetX MNXR99315.
- CoA + 3-Oxo-Cis-8-Tetradecenoyl Coenzyme A <=> acetyl-CoA + Cis-6-Dodecenoyl Coenzyme A in the mitochondria. Acetyl Coenzyme A C-Acyltransferase (EC 2.3.1.16), encoded by HADHA or HADHB or ACAA2. PMID 10407780, 7775433.
- O2 + Cis-6-Dodecenoyl Coenzyme A => H2O2 + trans,cis-lauro-2,6-dienoyl-CoA in the mitochondria. Acyl Coenzyme A Oxidase (EC 1.3.3.6), encoded by ACOX1. PMID 11356164, 7775433.
- 3 CoA + 3 FAD + 3 H2O + 3 NAD+ + octanoyl-CoA => 4 acetyl-CoA + 3 FADH2 + 3 H+ + 3 NADH in the mitochondria. Beta Oxidation of Med/Long Chain Fatty Acid (EC 1.3.99.3), encoded by ACADM or ACADS. PMID 2565344, 3035565. MetaNetX MNXR99373.
- NADP+ + octanoyl-CoA <=> (2E)-octenoyl-CoA + H+ + NADPH in the mitochondria. Trans-Oct-2-Enoyl Coenzyme A Reductase (EC 1.3.1.38), encoded by PECR or MECR. PMID 12654921. Rhea 44955, 44952.
- octanoyl-CoA + ubiquinone => (2E)-octenoyl-CoA + ubiquinol in the mitochondria. Acyl-CoA Oxidase (EC 1.3.3.6), encoded by ACOX3 or ACOX1. PMID 17603022, 1774065, 3597357, 6240978, 7876265.
- CoA + FAD + H2O + NAD+ + octanoyl-CoA => acetyl-CoA + FADH2 + H+ + hexanoyl-CoA + NADH in the mitochondria. Fatty Acid Beta Oxidation (C8->C6), Mitochondrial, encoded by ACADM and ECHS1 and HADH and ACAA2. PMID 20195903, 20490924, 17143551.
- (2E)-hexenoyl-CoA + H+ + NADPH <=> hexanoyl-CoA + NADP+ in the mitochondria. Trans-Hex-2-Enoyl Coenzyme A Reductase (EC 1.3.1.38), encoded by PECR or MECR. PMID 12654921. Rhea 44959, 44956; MetaNetX MNXR95370.
- hexanoyl-CoA + ubiquinone => (2E)-hexenoyl-CoA + ubiquinol in the mitochondria. Acyl-CoA Oxidase (EC 1.3.3.6), encoded by ACOX3 or ACOX1. PMID 17603022, 1774065, 3597357, 6240978, 7876265.
- (2E)-hexenoyl-CoA + CoA + H2O + NAD+ => acetyl-CoA + butyryl-CoA + H+ + NADH in the mitochondria. Fatty Acid Beta Oxidation (C6:1->C4:0), Mitochondrial, encoded by ECHS1 and HADH and ACAA2. PMID 20195903, 20490924, 17143551.
- butyryl-CoA + CoA + FAD + H2O + NAD+ => 2 acetyl-CoA + FADH2 + H+ + NADH in the mitochondria. Fatty Acid Beta Oxidation (C4->C2), Mitochondrial, encoded by ACADS and ECHS1 and HADH and ACAA2. PMID 20195903, 20490924, 17143551. MetaNetX MNXR99368.
- CoA + FAD + H2O + hexanoyl-CoA + NAD+ => acetyl-CoA + butyryl-CoA + FADH2 + H+ + NADH in the mitochondria. Fatty Acid Beta Oxidation (C6->C4), Mitochondrial, encoded by ACADM and ECHS1 and HADH and ACAA2. PMID 20195903, 20490924, 17143551.
- H2O + hexanoyl-CoA => CoA + H+ + Hexanoate (N-C6:0) in the mitochondria. Acyl-Coenzyme A Hydrolase, Mitochondrial, no gene assigned. Closed in the default model.
- CoA + hexadecenoylcarnitine(9) <=> (2E)-hexadecenoyl-CoA + L-carnitine in the mitochondria. C161 Transport into the Mitochondria (EC 2.3.1.21), encoded by CPT2. MetaNetX MNXR96388.
- (2E)-hexadecenoyl-CoA + 4 CoA + 3 FAD + 4 H2O + 4 NAD+ => 4 acetyl-CoA + 3 FADH2 + 4 H+ + 4 NADH + octanoyl-CoA in the mitochondria. Beta Oxidation Fatty Acid (EC 4.2.1.74), encoded by ACADM or ACADS. MetaNetX MNXR99301.
- NADP+ + palmitoyl-CoA <=> (2E)-hexadecenoyl-CoA + H+ + NADPH in the mitochondria. Trans-Hexadec-2-Enoyl Coenzyme A Reductase (EC 1.3.1.38), encoded by PECR or MECR. PMID 12654921. MetaNetX MNXR95375.
- CoA + octadecenoylcarnitine(5) <=> L-carnitine + oleoyl-CoA in the mitochondria. Transport of Octadecenoyl Coenzyme A into Mitochondrial Matrix (EC 2.3.1.21), encoded by CPT2. PMID 1528846, 1988962. MetaNetX MNXR96396.
- CoA + Alpha-Linolenyl Carnitine <=> L-carnitine + linolenoyl-CoA in the mitochondria. Carnitine Transferase, encoded by CPT2. MetaNetX MNXR101108.
- CoA + (9Z,12Z,15Z,18Z,21Z)-tetracosapentaenoylcarnitine <=> L-carnitine + (9Z,12Z,15Z,18Z,21Z)-tetracosapentaenoyl-CoA in the mitochondria. Carnitine Transferase, encoded by CPT2. MetaNetX MNXR104785.
- CoA + (6Z,9Z,12Z,15Z,18Z)-tetracosapentaenoylcarnitine <=> L-carnitine + (6Z,9Z,12Z,15Z,18Z)-tetracosapentaenoyl-CoA in the mitochondria. Carnitine Transferase, encoded by CPT2. MetaNetX MNXR104789.
- CoA + (9Z,12Z,15Z,18Z)-tetracosatetraenoylcarnitine <=> L-carnitine + (9Z,12Z,15Z,18Z)-tetracosatetraenoyl-CoA in the mitochondria. Carnitine Transferase (EC 3.6.1.15), encoded by CPT2. MetaNetX MNXR104793.
- L-carnitine [mitochondria] + propanoyl-CoA [cytosol] => L-carnitine [cytosol] + propanoyl-CoA [mitochondria]. Active Transport, no gene assigned. PMID 12133002, 4475632, 5810070. MetaNetX MNXR105469. Closed in the default model.
- L-carnitine + (2E)-hexadecenoyl-CoA <=> CoA + hexadecenoylcarnitine(9) in the cytosol. Carnitine O-Palmitoyltransferase (EC 2.3.1.21), encoded by CPT1A or CPT1C or CPT1B. MetaNetX MNXR96388.
- hexadecenoylcarnitine(9) [cytosol] <=> hexadecenoylcarnitine(9) [mitochondria]. C161 Transport into the Mitochondria (EC 2.3.1.21), encoded by SLC25A20. MetaNetX MNXR96389.
- L-carnitine + oleoyl-CoA => CoA + octadecenoylcarnitine(5) in the cytosol. Transport of Octadecenoyl Coenzyme A into Mitochondrial Matrix (EC 2.3.1.21), encoded by CPT1A or CPT1C or CPT1B. PMID 1988962. MetaNetX MNXR96396. Closed in the default model.
- octadecenoylcarnitine(5) [cytosol] <=> octadecenoylcarnitine(5) [mitochondria]. C181 Transport into the Mitochondria (EC 2.3.1.21), encoded by SLC25A20. PMID 14598172. MetaNetX MNXR96397.
- CoA + octadecenoylcarnitine(5) => L-carnitine + oleoyl-CoA in the cytosol. Carnitine Octadecenoyl Transferase, no gene assigned. PMID 21749716. MetaNetX MNXR96396. Closed in the default model.
- L-carnitine + linolenoyl-CoA <=> CoA + Alpha-Linolenyl Carnitine in the cytosol. Carnitine O-Palmitoyltransferase (EC 2.3.1.21), encoded by CPT1A or CPT1C or CPT1B. MetaNetX MNXR101108.
- Alpha-Linolenyl Carnitine [cytosol] <=> Alpha-Linolenyl Carnitine [mitochondria]. Transport into the Mitochondria (Carnitine), encoded by SLC25A20. MetaNetX MNXR101109.
- decanoyl-CoA + L-carnitine <=> CoA + Decanoyl Carnitine in the cytosol. Production of Decanoylcarnitine, encoded by CPT1A or CPT1C or CPT1B. PMID 18767270, 18075239.
- Decanoyl Carnitine [cytosol] => Decanoyl Carnitine [extracellular]. Transport of Decanoyl Carnitine into Extra Cellular Space, no gene assigned. PMID 19720082. Closed in the default model.
- L-carnitine + Sebacoyl Coenzyme A <=> CoA + Sebacoyl Carnitine in the cytosol. Production of Sebacoylcarnitine, encoded by CPT1A or CPT1C or CPT1B. PMID 20173117. MetaNetX MNXR96375.
- Sebacoyl Carnitine [peroxisome] <=> Sebacoyl Carnitine [cytosol]. Transport of Sebacoyl Carnitine into Cytosol, encoded by SLC25A20. PMID 18264800. MetaNetX MNXR96374.
- Sebacoyl Carnitine [cytosol] => Sebacoyl Carnitine [extracellular]. Transport of Sebacoyl Carnitine into Extra Cellular Space, no gene assigned. PMID 6959231, 3119938. MetaNetX MNXR96374. Closed in the default model.
- L-carnitine + (S)-hydroxydecanoyl-CoA <=> CoA + 3-Hydroxydecanoylcarnitine in the cytosol. Production of 3-Ohdecanoylcarnitinec, encoded by CPT1A or CPT1C or CPT1B. PMID 10657396, 15794660. MetaNetX MNXR96376.
- 3-Hydroxydecanoylcarnitine [cytosol] => 3-Hydroxydecanoylcarnitine [extracellular]. Transport of 3-Hydroxydecanoyl Carnitine into Extra Cellular Space, no gene assigned. PMID 19720082. MetaNetX MNXR97224. Closed in the default model.
- lauroyl-CoA + L-carnitine => CoA + Lauroyl Carnitine in the cytosol. Production of Dodecanoylcarnitine, encoded by CPT1A or CPT1C or CPT1B. PMID 12828998, 9498103, 3955080. Closed in the default model.
- Lauroyl Carnitine [cytosol] => Lauroyl Carnitine [extracellular]. Transport of Lauroyl Carnitine into Extra Cellular Space, no gene assigned. PMID 21463612, 12828998, 9498103, 20026021. Closed in the default model.
- L-carnitine + (S)-3-hydroxydodecanoyl-CoA <=> CoA + 3-Hydroxydodecanoylcarnitine in the cytosol. Production of 3-Ohdodecanoylcarnitinec, encoded by CPT1A or CPT1C or CPT1B. PMID 10657396, 15794660. MetaNetX MNXR96379.
- 3-Hydroxydodecanoylcarnitine [cytosol] => 3-Hydroxydodecanoylcarnitine [extracellular]. Transport of 3-Hydroxydodecanoyl Carnitine into Extra Cellular Space, no gene assigned. PMID 15535801. MetaNetX MNXR97212. Closed in the default model.
- L-carnitine + myristoyl-CoA <=> CoA + tetradecanoylcarnitine in the cytosol. Production of Myristoylcarnitine, encoded by CPT1A or CPT1C or CPT1B. PMID 19137688, 15653102, 12403251. MetaNetX MNXR104972.
- L-carnitine + 3-Hydroxy Tetradecenoyl-7 Coenzyme A <=> CoA + 3-Hydroxy Tetradecenoyl-7-Carnitine in the cytosol. Production of 3-Hydroxytetradecenoyl Carnitine, encoded by CPT1A or CPT1C or CPT1B. PMID 21281499.
- 3-Hydroxy Tetradecenoyl-7-Carnitine [cytosol] => 3-Hydroxy Tetradecenoyl-7-Carnitine [extracellular]. Excretion of 3-Hydroxy Tetradecenoyl-7-Carnitine, no gene assigned. PMID 21281499. Closed in the default model.
- L-carnitine + Tetradecadienoyl Coenzyme A => CoA + Tetradecadienoyl Carnitine in the cytosol. Production of Tetradecadienoylcarnitine, encoded by CPT1A or CPT1C or CPT1B. PMID 11433098. Closed in the default model.
- Tetradecadienoyl Carnitine [cytosol] => Tetradecadienoyl Carnitine [extracellular]. Transport of Tetradecadienoyl Carnitine into Extra Cellular Space, no gene assigned. PMID 19720082. Closed in the default model.
- L-carnitine + 3-Hydroxy Trans5,8Tetradecadienoyl Coenzyme A <=> CoA + 3-Hydroxy Trans5,8Tetradecadienoyl Carnitine in the cytosol. Production of 3-Hydroxytetradeca Dienoyl Carnitine, encoded by CPT1A or CPT1C or CPT1B. PMID 21281499.
- 3-Hydroxy Trans5,8Tetradecadienoyl Carnitine [cytosol] => 3-Hydroxy Trans5,8Tetradecadienoyl Carnitine [extracellular]. Excretion of 3-Hydroxy Trans5,8Tetradecadienoyl Carnitine, no gene assigned. PMID 21281499. Closed in the default model.
- L-carnitine + (S)-3-hydroxytetradecanoyl-CoA <=> CoA + 3-Hydroxy-Tetradecanoyl Carnitine in the cytosol. Production of 3-Hydroxytetradecanoylcarnitine, encoded by CPT1A or CPT1C or CPT1B. PMID 15896654. MetaNetX MNXR96382.
- 3-Hydroxy-Tetradecanoyl Carnitine [cytosol] => 3-Hydroxy-Tetradecanoyl Carnitine [extracellular]. Transport of 3-Hydroxy-Tetradecanoyl Carnitine into Extra Cellular Space, no gene assigned. PMID 20583174. MetaNetX MNXR100744. Closed in the default model.
- L-carnitine + 3-Hydroxyhexadecenoyl Coenzyme A <=> CoA + 3-Hydroxyhexadecenoylcarnitine in the cytosol. Production of 3-Hydroxyhexadecenoylcarnitine, encoded by CPT1A or CPT1C or CPT1B. PMID 15794660.
- 3-Hydroxyhexadecenoylcarnitine [cytosol] => 3-Hydroxyhexadecenoylcarnitine [extracellular]. Transport of 3-Hydroxyhexadecenoyl Carnitine into Extra Cellular Space, no gene assigned. PMID 19720082. Closed in the default model.
- L-carnitine + 3-Hydroxy Trans7,10-Hexadecadienoyl Coenzyme A <=> CoA + 3-Hydroxy Trans7,10-Hexadecadienoyl Carnitine in the cytosol. Production of 3-Hydroxy Hexadecadienoyl Carnitine, encoded by CPT1A or CPT1C or CPT1B. PMID 21281499.
- 3-Hydroxy Trans7,10-Hexadecadienoyl Carnitine [cytosol] => 3-Hydroxy Trans7,10-Hexadecadienoyl Carnitine [extracellular]. Excretion of 3-Hydroxy Trans7,10-Hexadecadienoyl Carnitine, no gene assigned. PMID 21281499. Closed in the default model.
- L-carnitine + Hexadecanedioyl Coenzyme A <=> CoA + Hexadecanedioic Acid Mono-L-Carnitine Ester in the cytosol. Production of Hexadecanedioylcarnitine, encoded by CPT1A or CPT1C or CPT1B. PMID 20173117.
- Hexadecanedioic Acid Mono-L-Carnitine Ester [cytosol] => Hexadecanedioic Acid Mono-L-Carnitine Ester [extracellular]. Transport of Hexadecanedioic Acid Mono-L-Carnitine Ester into Extra Cellular Space, no gene assigned. PMID 2064600. Closed in the default model.
- L-carnitine + 3-Hydroxyhexadecanoyl Coenzyme A <=> CoA + 3-Hydroxyhexadecanoylcarnitine in the cytosol. Production of 3-Hydroxyhexadecanoylcarnitinec, encoded by CPT1A or CPT1C or CPT1B. PMID 15794660. MetaNetX MNXR96392.
- 3-Hydroxyhexadecanoylcarnitine [cytosol] => 3-Hydroxyhexadecanoylcarnitine [extracellular]. Transport of 3-Hydroxyhexadecanoyl Carnitine into Extra Cellular Space, no gene assigned. PMID 19720082. MetaNetX MNXR100618. Closed in the default model.
- L-carnitine + 3-Hydroxyoctadecadienoyl Coenzyme A <=> CoA + 3-Hydroxyoctadecadienoylcarnitine in the cytosol. Production of 3-Hydroxyoctadecadienoylcarnitine, encoded by CPT1A or CPT1C or CPT1B. PMID 15794660.
- 3-Hydroxyoctadecadienoylcarnitine [cytosol] => 3-Hydroxyoctadecadienoylcarnitine [extracellular]. Transport of 3-Hydroxyoctadecadienoyl Carnitine into Extra Cellular Space, no gene assigned. Closed in the default model.
- L-carnitine + (S)-3-Hydroxyoctadecanoyl Coenzyme A <=> CoA + 3-Hydroxyoctadecanoyl Carnitine in the cytosol. Production of 3-Hydroxyoctadecanoylcarnitine, encoded by CPT1A or CPT1C or CPT1B. PMID 7977144.
- 3-Hydroxyoctadecanoyl Carnitine [cytosol] => 3-Hydroxyoctadecanoyl Carnitine [extracellular]. Transport of 3-Hydroxyoctadecanoyl Carnitine into Extra Cellular Space, no gene assigned. PMID 19720082. Closed in the default model.
- L-carnitine + (R)-3-hydroxybutanoyl-CoA <=> CoA + 3-Hydroxy Butyryl Carnitine in the cytosol. Production of 3-Hydroxybytyryl Carnitinec, encoded by CPT1A or CPT1C or CPT1B. PMID 17442642. MetaNetX MNXR96417.
- 3-Hydroxy Butyryl Carnitine [cytosol] => 3-Hydroxy Butyryl Carnitine [extracellular]. Transport of 3-Hydroxy Butyryl Carnitine into Extra Cellular Space, no gene assigned. PMID 20157782, 17347912, 11489939. MetaNetX MNXR96226. Closed in the default model.
- L-carnitine + isovaleryl-CoA <=> CoA + Isovaleryl Carnitine in the cytosol. Production of Isovalerylcarnitine, encoded by CPT1A or CPT1C or CPT1B. PMID 20807522, 20591710. MetaNetX MNXR96421.
- Isovaleryl Carnitine [cytosol] => Isovaleryl Carnitine [extracellular]. Transport of Isovaleryl Carnitine into the Extra Cellular Space, no gene assigned. PMID 19720082. MetaNetX MNXR100895. Closed in the default model.
- L-carnitine + tiglyl-CoA <=> CoA + Tiglyl Carnitine in the cytosol. Production of Tiglylcarnitine, encoded by CPT1A or CPT1C or CPT1B. PMID 8930414, 14518824. MetaNetX MNXR96422.
- Tiglyl Carnitine [cytosol] => Tiglyl Carnitine [extracellular]. Transport of Tiglyl Carnitine into the Extra Cellular Fluid, no gene assigned. PMID 20157782. MetaNetX MNXR104864. Closed in the default model.
- hexanoyl-CoA + L-carnitine => CoA + Hexanoyl Carnitine in the cytosol. Production of Hexanoylcarnitine, encoded by CPT1A or CPT1C or CPT1B. PMID 8214594, 8496747, 8491807. Closed in the default model.
- Hexanoyl Carnitine [cytosol] => Hexanoyl Carnitine [extracellular]. Transport of Hexanoyl Carnitine into the Extra Cellular Fluid, no gene assigned. PMID 19720082. Closed in the default model.
- L-carnitine + Adipoyl Coenzyme A <=> CoA + Adipoyl Carnitine in the cytosol. Production of Adipoylcarnitine, encoded by CPT1A or CPT1C or CPT1B. MetaNetX MNXR95475.
- Adipoyl Carnitine [peroxisome] <=> Adipoyl Carnitine [cytosol]. Transport of Adipoyl Carnitine into Cytosol, encoded by SLC25A20. PMID 18264800. MetaNetX MNXR96424.
- Adipoyl Carnitine [cytosol] => Adipoyl Carnitine [extracellular]. Transport of Adipoyl Carnitine into the Extra Cellular Fluid, no gene assigned. PMID 19720082. MetaNetX MNXR96424. Closed in the default model.
- L-carnitine + Suberyl Coenzyme A <=> CoA + Suberyl Carnitine in the cytosol. Production of Suberylcarnitine, encoded by CPT1A or CPT1C or CPT1B. MetaNetX MNXR96430.
- Suberyl Carnitine [cytosol] => Suberyl Carnitine [extracellular]. Transport of Suberyl Carnitine into the Extra Cellular Space, no gene assigned. PMID 6959231. MetaNetX MNXR96431. Closed in the default model.
- Suberyl Carnitine [peroxisome] <=> Suberyl Carnitine [cytosol]. Transport of Suberyl Carnitine into Cytosol, encoded by SLC25A20. PMID 18264800. MetaNetX MNXR96431.
- L-carnitine + Dodecanedioyl Coenzyme A => CoA + Dodecanedioyl Carnitine in the cytosol. Formation of Dodecanedioyl Carnitine, encoded by CPT1A or CPT1C or CPT1B. PMID 16146704. Closed in the default model.
- Dodecanedioyl Carnitine [cytosol] => Dodecanedioyl Carnitine [extracellular]. Excretion of Dodecanedioyl Carnitine, no gene assigned. PMID 16146704. Closed in the default model.
- Dodecanedioyl Carnitine [peroxisome] <=> Dodecanedioyl Carnitine [cytosol]. Transport of Dodecanedioyl Carnitine into Cytosol, encoded by SLC25A20. PMID 18264800.
- L-carnitine + malonyl-CoA => CoA + Malonyl Carnitine in the cytosol. Malonylcoa->Malonylcarnitine, encoded by CPT1A or CPT1C or CPT1B. PMID 12651823, 18192268. Closed in the default model.
- Malonyl Carnitine [cytosol] => Malonyl Carnitine [extracellular]. Transport of Malonyl Carnitine into Extra Cellular Space, no gene assigned. PMID 19720082. Closed in the default model.
- L-carnitine + succinyl-CoA <=> CoA + Succinyl Carnitine in the cytosol. Succ->C4Dcc, encoded by CPT1A or CPT1C or CPT1B. PMID 15060085.
- Succinyl Carnitine [peroxisome] <=> Succinyl Carnitine [cytosol]. Transport of Succinyl Carnitine into Cytosol, encoded by SLC25A20. PMID 18264800. MetaNetX MNXR96416.
- Succinyl Carnitine [cytosol] => Succinyl Carnitine [extracellular]. Transport of Succinyl Carnitine into the Extra Cellular Space, no gene assigned. PMID 9266369. MetaNetX MNXR96416. Closed in the default model.
- H+ + L-carnitine + glutaryl-CoA <=> CoA + Glutaryl Carnitine in the cytosol. Production of Glutaryl Carnitine, encoded by CPT1A or CPT1C or CPT1B. PMID 16602100.
- Glutaryl Carnitine [cytosol] => Glutaryl Carnitine [extracellular]. Transport of Glutaryl Carnitine into the Extra Cellular Fluid, no gene assigned. PMID 19720082. Closed in the default model.
- L-carnitine + 3-Hydroxyisovaleryl Coenzyme A <=> CoA + 3-Hydroxy-Isovaleryl Carnitine in the cytosol. (3-Hydroxyisovalerylcoa->3-Hydroxyisovalerylcarnitine), encoded by CPT1A or CPT1C or CPT1B. PMID 8582058.
- 3-Hydroxy-Isovaleryl Carnitine [cytosol] => 3-Hydroxy-Isovaleryl Carnitine [extracellular]. Transport of 3-Hydroxy-Isovaleryl Carnitine into Extra Cellular Space, no gene assigned. PMID 19720082. Closed in the default model.
- L-carnitine + 11-Octadecenoyl Coenzyme A <=> CoA + 11-Octadecenoyl Carnitine in the cytosol. Transport of 11-Octadecenoyl Carnitine into the Mitochondrial Matrix, encoded by CPT1A or CPT1C or CPT1B. MetaNetX MNXR102139.
- 11-Octadecenoyl Carnitine [cytosol] <=> 11-Octadecenoyl Carnitine [mitochondria]. Transport of 11-Octadecenoyl Carnitine into the Mitochondrial Matrix, encoded by SLC25A20. MetaNetX MNXR102140.
- CoA + 11-Octadecenoyl Carnitine <=> L-carnitine + 11-Octadecenoyl Coenzyme A in the mitochondria. Transport of 11-Octadecenoyl Carnitine into the Mitochondrial Matrix, encoded by CPT2. MetaNetX MNXR102139.
- 5 CoA + 4 FAD + 5 H2O + 5 NAD+ + 11-Octadecenoyl Coenzyme A => 5 acetyl-CoA + 4 FADH2 + 5 H+ + 5 NADH + octanoyl-CoA in the mitochondria. Beta Oxidation Fatty Acid (EC 4.2.1.74), encoded by ACADM or ACADS. MetaNetX MNXR99316.
- CoA + FAD + H2O + NAD+ + 11-Octadecenoyl Coenzyme A => acetyl-CoA + FADH2 + H+ + NADH + palmitoleoyl-CoA in the mitochondria. Fatty Acid Beta Oxidation (C18:1->C16:1), Mitochondrial, encoded by ACADVL and HADHA and HADHB. PMID 20195903, 20490924, 17143551.
- 4 CoA + 3 FAD + 4 H2O + 4 NAD+ + palmitoleoyl-CoA => 4 acetyl-CoA + 3 FADH2 + 4 H+ + 4 NADH + octanoyl-CoA in the mitochondria. Beta Oxidation Fatty Acid (EC 4.2.1.74), encoded by ACADM or ACADS. MetaNetX MNXR99302.
- CoA + FAD + H2O + NAD+ + palmitoleoyl-CoA => acetyl-CoA + FADH2 + H+ + NADH + 7-Tetradecenoyl Coenzyme A in the mitochondria. Fatty Acid Beta Oxidation (C16:1->C14:1), Mitochondrial, encoded by ACADVL and HADHA and HADHB. PMID 20195903, 20490924, 17143551.
- CoA + FAD + H2O + NAD+ + 7-Tetradecenoyl Coenzyme A => acetyl-CoA + FADH2 + H+ + NADH + 5-Dodecenoyl Coenzyme A in the mitochondria. Fatty Acid Beta Oxidation (C14:1->C12:1), Mitochondrial, encoded by ACADVL and HADHA and HADHB. PMID 20195903, 20490924, 17143551.
- CoA + FAD + H2O + NAD+ + 5-Dodecenoyl Coenzyme A => acetyl-CoA + FADH2 + H+ + NADH + trans-3-decenoyl-CoA in the mitochondria. Fatty Acid Beta Oxidation (C12:1->C10:1), Mitochondrial, encoded by ACADM and ECHS1 and HADH and ACAA2. PMID 20195903, 20490924, 17143551.
- FAD + H2O + 7-Tetradecenoyl Coenzyme A => FADH2 + 3-Hydroxy Tetradecenoyl-7 Coenzyme A in the mitochondria. Fatty Acid Beta Oxidation (C14:1->C14:1Oh), Mitochondrial, encoded by ACADVL and HADHA. PMID 21281499.
- 3-Hydroxy Tetradecenoyl-7 Coenzyme A [mitochondria] <=> 3-Hydroxy Tetradecenoyl-7 Coenzyme A [cytosol]. Transport of 3-Hydroxytetradecenoyl Coenzyme A from Mitochondria into Cytosol, encoded by DBI. PMID 20511713, 11859412, 16908521, 8001684.
- FAD + H2O + palmitoleoyl-CoA => FADH2 + 3-Hydroxyhexadecenoyl Coenzyme A in the mitochondria. Production of 3-Hydroxyhexadecenoylcoa, encoded by ACADVL and HADHA. PMID 9510849, 10657369.
- 3-Hydroxyhexadecenoyl Coenzyme A [mitochondria] <=> 3-Hydroxyhexadecenoyl Coenzyme A [cytosol]. Transport of 3-Hydroxyhexadecenoylcoa from Mitochondria into the Cytosol, encoded by DBI. PMID 20511713, 11859412, 16908521, 8001684.
- 5 CoA + 2 FAD + 5 H2O + linolenoyl-CoA + 5 NAD+ => 5 acetyl-CoA + 2 FADH2 + 5 H+ + 5 NADH + octanoyl-CoA in the mitochondria. Beta Oxidation of Fatty Acid (EC 4.2.1.74), encoded by ACADM or ACADS. MetaNetX MNXR99325.
- CoA + FAD + H2O + linolenoyl-CoA + NAD+ => acetyl-CoA + FADH2 + H+ + NADH + 7,10,13-Hexadecatrienoyl Coenzyme A in the mitochondria. Fatty Acid Beta Oxidation (C18:3->C16:3), Mitochondrial, encoded by ACADVL and HADHA and HADHB. PMID 20195903, 20490924, 17143551.
- CoA + FAD + H2O + NAD+ + 7,10,13-Hexadecatrienoyl Coenzyme A => acetyl-CoA + FADH2 + H+ + NADH + 5,8,11-Tetradecatrienoyl Coenzyme A in the mitochondria. Fatty Acid Beta Oxidation (C16:3->C14:3), Mitochondrial, encoded by ACADVL and HADHA and HADHB. PMID 20195903, 20490924, 17143551.
- CoA + FAD + H2O + NAD+ + 5,8,11-Tetradecatrienoyl Coenzyme A => acetyl-CoA + FADH2 + H+ + NADH + 3,6,9-Dodecatrienoyl Coenzyme A in the mitochondria. Fatty Acid Beta Oxidation (C14:3->C12:3), Mitochondrial, encoded by ACADVL and HADHA and HADHB. PMID 20195903, 20490924, 17143551.
- 3,6,9-Dodecatrienoyl Coenzyme A => 2,6,9-Dodecatrienoyl Coenzyme A in the mitochondria. Isomerization (C12:3), Mitochondrial, encoded by ECI1. PMID 15351645.
- CoA + H2O + NAD+ + 2,6,9-Dodecatrienoyl Coenzyme A => acetyl-CoA + H+ + NADH + 4,7-Decadienoyl Coenzyme A in the mitochondria. Fatty Acid Beta Oxidation (C12:3->C10:2), Mitochondrial, encoded by ECHS1 and HADH and ACAA2. PMID 20195903, 20490924, 17143551.
- FAD + 4,7-Decadienoyl Coenzyme A => FADH2 + 2,4,7-Decatrienoyl Coenzyme A in the mitochondria. Fatty Acid Beta Oxidation (C10:2->C10:3), Mitochondrial, encoded by ACADM. PMID 15337167.
- H+ + NADPH + 2,4,7-Decatrienoyl Coenzyme A => NADP+ + 3,7-Decadienoyl Coenzyme A in the mitochondria. Fatty Acid Beta Oxidation (C10:3->C10:2), Mitochondrial, encoded by DECR1. PMID 7818482.
- 3,7-Decadienoyl Coenzyme A => 2,7-Decadienoyl Coenzyme A in the mitochondria. Isomerization (C10:2), Mitochondrial, encoded by ECI1. PMID 15351645.
- CoA + H2O + NAD+ + 2,7-Decadienoyl Coenzyme A => acetyl-CoA + H+ + NADH + 5-Octenoyl Coenzyme A in the mitochondria. Fatty Acid Beta Oxidation (C10:2->C8:1), Mitochondrial, encoded by ECHS1 and HADH and ACAA2. PMID 20195903, 20490924, 17143551.
- CoA + FAD + H2O + NAD+ + 5-Octenoyl Coenzyme A => acetyl-CoA + FADH2 + H+ + NADH + 3-Hexenoyl Coenzyme A in the mitochondria. Fatty Acid Beta Oxidation (C8:1->C6:1), Mitochondrial, encoded by ACADM and ECHS1 and HADH and ACAA2. PMID 20195903, 20490924, 17143551.
- 3-Hexenoyl Coenzyme A => (2E)-hexenoyl-CoA in the mitochondria. Isomerization (C6:1), Mitochondrial, encoded by ECI1. PMID 15351645.
- H2O + 7,10,13-Hexadecatrienoyl Coenzyme A => CoA + H+ + (Z,Z,Z)-7,10,13-Hexadecatrienoic Acid in the mitochondria. Hydrolysis of 7, 10, 13-Hexadecatrienoylcoa to 7, 10, 13-Hexadecatrienoic Acid (EC 3.1.2.2), encoded by ACOT7 or ACOT8 or ACOT13 or ACOT2. PMID 11755680.
- 5 CoA + 4 FAD + 5 H2O + 5 NAD+ + oleoyl-CoA => 5 acetyl-CoA + 4 FADH2 + 5 H+ + 5 NADH + octanoyl-CoA in the mitochondria. Beta Oxidation Fatty Acid (EC 4.2.1.74), encoded by ACADM or ACADS. MetaNetX MNXR99317.
- ATP + CoA + Phytanate <=> AMP + phytanoyl-CoA + PPi in the cytosol. Fatty-Acid- Coenzyme A Ligase (EC 6.2.1.3), encoded by SLC27A2. MetaNetX MNXR99186.
- ATP + CoA + butyrate => AMP + butyryl-CoA + PPi in the mitochondria. Fatty-Acid- Coenzyme A Ligase (Butanoate), Mitochondrial (EC 6.2.1.2), encoded by ACSM1. PMID 11470804, 3297476. MetaNetX MNXR99200.
- 7 CoA + 7 FAD + 7 H2O + heptadecanoyl-CoA + 7 NAD+ => 7 acetyl-CoA + 7 FADH2 + 7 H+ + 7 NADH + propanoyl-CoA in the mitochondria. Beta Oxidation of Long Chain Fatty Acid (Odd Chain) (EC 1.3.99.3), encoded by ACADM. PMID 2565344. MetaNetX MNXR99312.
- 5 CoA + 3 FAD + 5 H2O + linoleoyl-CoA + 5 NAD+ => 5 acetyl-CoA + 3 FADH2 + 5 H+ + 5 NADH + octanoyl-CoA in the mitochondria. Beta Oxidation of Fatty Acid (EC 4.2.1.74), encoded by ACADM or ACADS. MetaNetX MNXR99321.
- (6Z,9Z)-octadecadienoyl-CoA + 5 CoA + 3 FAD + 5 H2O + 5 NAD+ => 5 acetyl-CoA + 3 FADH2 + 5 H+ + 5 NADH + octanoyl-CoA in the mitochondria. Beta Oxidation of Fatty Acid (EC 4.2.1.74), encoded by ACADM or ACADS. MetaNetX MNXR99322.
- CoA + eicosanoyl-CoA + FAD + H2O + NAD+ => acetyl-CoA + FADH2 + H+ + NADH + stearoyl-CoA in the mitochondria. Beta Oxidation of Long Chain Fatty Acid (EC 4.2.1.74), encoded by ACADM or ACADS. MetaNetX MNXR99336.
- CoA + FAD + H2O + NAD+ + stearoyl-CoA => acetyl-CoA + FADH2 + H+ + NADH + palmitoyl-CoA in the mitochondria. Beta Oxidation of Long Chain Fatty Acid (EC 1.3.99.3), encoded by ACADM or ACADS. PMID 2565344, 3035565. MetaNetX MNXR99313.
- 7 CoA + 7 FAD + 7 H2O + 7 NAD+ + palmitoyl-CoA => 8 acetyl-CoA + 7 FADH2 + 7 H+ + 7 NADH in the mitochondria. Beta Oxidation of Long Chain Fatty Acid (EC 1.3.99.3), encoded by ACADM or ACADS. PMID 2565344, 3035565. MetaNetX MNXR99294.
- 4 CoA + 4 FAD + 4 H2O + 4 NAD+ + palmitoyl-CoA => 4 acetyl-CoA + 4 FADH2 + 4 H+ + 4 NADH + octanoyl-CoA in the mitochondria. Beta Oxidation of Long Chain Fatty Acid (EC 4.2.1.74), encoded by ACADM or ACADS. MetaNetX MNXR99297.
- palmitoyl-CoA + ubiquinone => (2E)-hexadecenoyl-CoA + ubiquinol in the mitochondria. Palmitoyl Coenzyme A:Oxygen 2-Oxidoreductase (EC 1.3.99.3), encoded by ACADVL or ACOX3 or ACADL or ACADM or ACOX1. PMID 17603022, 1774065, 3597357, 6240978, 7876265. Closed in the default model.
- CoA + FAD + H2O + NAD+ + palmitoyl-CoA => acetyl-CoA + FADH2 + H+ + myristoyl-CoA + NADH in the mitochondria. Fatty Acid Beta Oxidation (C16->C14), Mitochondrial, encoded by ACADVL and HADHA and HADHB. PMID 20195903, 20490924, 17143551. MetaNetX MNXR99295.
- 6 CoA + 6 FAD + 6 H2O + myristoyl-CoA + 6 NAD+ => 7 acetyl-CoA + 6 FADH2 + 6 H+ + 6 NADH in the mitochondria. Beta Oxidation of Long Chain Fatty Acid (EC 1.3.99.3), encoded by ACADM or ACADS. PMID 2565344. MetaNetX MNXR99281.
- myristoyl-CoA + NADP+ <=> (2E)-tetradecenoyl-CoA + H+ + NADPH in the mitochondria. Trans-Tetradec-2-Enoyl Coenzyme A Reductase (EC 1.3.1.38), encoded by PECR or MECR. PMID 12654921. MetaNetX MNXR105364.
- myristoyl-CoA + ubiquinone => (2E)-tetradecenoyl-CoA + ubiquinol in the mitochondria. Acyl-CoA Oxidase (EC 1.3.3.6), encoded by ACOX3 or ACOX1. PMID 17603022, 1774065, 3597357, 6240978, 7876265.
- CoA + FAD + H2O + myristoyl-CoA + NAD+ => acetyl-CoA + FADH2 + H+ + lauroyl-CoA + NADH in the mitochondria. Fatty Acid Beta Oxidation (C14->C12), Mitochondrial, encoded by ACADVL and HADHA and HADHB. PMID 20195903, 20490924, 17143551. MetaNetX MNXR99282.
- lauroyl-CoA + NADP+ <=> (2E)-dodecenoyl-CoA + H+ + NADPH in the mitochondria. Trans-Dodec-2-Enoyl Coenzyme A Reductase (EC 1.3.1.38), encoded by PECR or MECR. PMID 12654921. MetaNetX MNXR95373.
- lauroyl-CoA + ubiquinone => (2E)-dodecenoyl-CoA + ubiquinol in the mitochondria. Acyl-CoA Oxidase (EC 1.3.3.6), encoded by ACOX3 or ACOX1. PMID 17603022, 1774065, 3597357, 6240978, 7876265.
- CoA + FAD + H2O + lauroyl-CoA + NAD+ => acetyl-CoA + decanoyl-CoA + FADH2 + H+ + NADH in the mitochondria. Fatty Acid Beta Oxidation (C12->C10), Mitochondrial, encoded by ACADM and ECHS1 and HADH and ACAA2. PMID 20195903, 20490924, 17143551. MetaNetX MNXR99273.
- decanoyl-CoA + NADP+ <=> (2E)-decenoyl-CoA + H+ + NADPH in the mitochondria. Trans-Dec-2-Enoyl Coenzyme A Reductase (EC 1.3.1.38), encoded by PECR or MECR. PMID 12654921. Rhea 44963, 44960; MetaNetX MNXR95372.
- (2E)-decenoyl-CoA + CoA + H2O + NAD+ => acetyl-CoA + H+ + NADH + octanoyl-CoA in the mitochondria. Fatty Acid Beta Oxidation (C10:1->C8), Mitochondrial, encoded by ECHS1 and HADH and ACAA2. PMID 20195903, 20490924, 17143551.
- decanoyl-CoA + ubiquinone => (2E)-decenoyl-CoA + ubiquinol in the mitochondria. Acyl-CoA Oxidase (EC 1.3.3.6), encoded by ACOX3 or ACOX1. PMID 17603022, 1774065, 3597357, 6240978, 7876265.
- decanoyl-CoA + FAD + H2O => (S)-hydroxydecanoyl-CoA + FADH2 in the mitochondria. Fatty Acid Beta Oxidation (C10->Ohc10), Mitochondrial, encoded by ACADM and ECHS1. PMID 1730577, 1912723, 7318031.
- (S)-hydroxydecanoyl-CoA [mitochondria] <=> (S)-hydroxydecanoyl-CoA [cytosol]. Transport of (S)-3-Hydroxydecanoyl Coenzyme A from Mitochondria into the Cytosol, encoded by DBI. PMID 20511713, 11859412, 16908521, 8001684. MetaNetX MNXR100582.
- CoA + decanoyl-CoA + FAD + H2O + NAD+ => acetyl-CoA + FADH2 + H+ + NADH + octanoyl-CoA in the mitochondria. Fatty Acid Beta Oxidation (C10->C8), Mitochondrial, encoded by ACADM and ECHS1 and HADH and ACAA2. PMID 20195903, 20490924, 17143551. MetaNetX MNXR99262.